Biosynthesis of secondary metabolites - Micromonospora sp. HM134 (part 3 of 3)
KEGG pathway mich01110
Organism: Micromonospora sp. HM134 (Prokaryotes > Bacteria > Actinomycetota > Micromonospora)
Projected from a reference pathway through KEGG orthologs, so not all of it need apply to this organism.

Further reactions:
ATP + Glycerol <=> ADP + sn-Glycerol 3-phosphate (R00847, EC 2.7.1.30). Catalysed by glycerol kinase: glpK (FJK98_27520).
Links sn-Glycerol 3-phosphate and Glycerol. sn-Glycerol 3-phosphate + H2O <=> Glycerol + Orthophosphate (R00841, EC 3.1.3.21). Catalysed by glycerol-1-phosphatase: FJK98_11325.
Links D-Glyceraldehyde and D-Glycerate. D-Glyceraldehyde + NAD+ + H2O <=> D-Glycerate + NADH + H+ (R01752, EC 1.2.1.3). Catalysed by aldehyde dehydrogenase (NAD+): FJK98_04315.
CDP-diacylglycerol <=> Phosphatidylserine. CDP-diacylglycerol + L-Serine <=> CMP + Phosphatidylserine (R01800, EC 2.7.8.8). Catalysed by CDP-diacylglycerol---serine O-phosphatidyltransferase: FJK98_28360.
Phosphatidylserine <=> Phosphatidylethanolamine. Phosphatidylserine <=> Phosphatidylethanolamine + CO2 (R02055, EC 4.1.1.65). Catalysed by phosphatidylserine decarboxylase: FJK98_28355.
Phosphatidate <=> CDP-diacylglycerol. CTP + Phosphatidate <=> Diphosphate + CDP-diacylglycerol (R01799, EC 2.7.7.41). Catalysed by phosphatidate cytidylyltransferase: FJK98_07510.
Phosphatidate <=> 1-Acyl-sn-glycerol 3-phosphate. Phosphatidate + CoA <=> 1-Acyl-sn-glycerol 3-phosphate + Acyl-CoA (R02241, EC 2.3.1.51). Catalysed by 1-acyl-sn-glycerol-3-phosphate acyltransferase: FJK98_07050, FJK98_17710, FJK98_25875.
1,2-Diacyl-sn-glycerol <=> Phosphatidate. ATP + 1,2-Diacyl-sn-glycerol <=> ADP + Phosphatidate (R02240, EC 2.7.1.107). Catalysed by diacylglycerol kinase (ATP): FJK98_17985.
ADP <=> ATP. ATP + NDP <=> ADP + Nucleoside triphosphate (R00331, EC 2.7.4.6). Catalysed by nucleoside-diphosphate kinase: FJK98_25910.
L-Ornithine <=> L-Glutamate 5-semialdehyde. L-Ornithine + 2-Oxoglutarate <=> L-Glutamate 5-semialdehyde + L-Glutamate (R00667, EC 2.6.1.13). Catalysed by ornithine--oxo-acid transaminase: rocD (FJK98_27180).
L-Glutamate 5-semialdehyde <=> L-Glutamyl 5-phosphate. L-Glutamate 5-semialdehyde + Orthophosphate + NADP+ <=> L-Glutamyl 5-phosphate + NADPH + H+ (R03313, EC 1.2.1.41). Catalysed by glutamate-5-semialdehyde dehydrogenase: FJK98_29190.
N-Acetyl-L-glutamate 5-semialdehyde <=> N-Acetyl-L-glutamate 5-phosphate. N-Acetyl-L-glutamate 5-semialdehyde + Orthophosphate + NADP+ <=> N-Acetyl-L-glutamate 5-phosphate + NADPH + H+ (R03443, EC 1.2.1.38). Catalysed by N-acetyl-gamma-glutamyl-phosphate reductase: FJK98_11145.
S-Adenosylmethioninamine + Putrescine <=> Spermidine. S-Adenosylmethioninamine + Putrescine <=> 5'-Methylthioadenosine + Spermidine (R01920, EC 2.5.1.16). Catalysed by spermidine synthase: FJK98_00760.
sn-Glycerol 3-phosphate <=> Glycerone phosphate. sn-Glycerol 3-phosphate + NAD+ <=> Glycerone phosphate + NADH + H+ (R00842, EC 1.1.1.94). Catalysed by glycerol-3-phosphate dehydrogenase (NAD(P)+): FJK98_07055.
sn-Glycerol 3-phosphate <=> Glycerone phosphate. sn-Glycerol 3-phosphate + NADP+ <=> Glycerone phosphate + NADPH + H+ (R00844, EC 1.1.1.94). Catalysed by glycerol-3-phosphate dehydrogenase (NAD(P)+): FJK98_07055.
sn-Glycerol 3-phosphate <=> Glycerone phosphate. sn-Glycerol 3-phosphate + FAD <=> Glycerone phosphate + FADH2 (R00848, EC 1.1.5.3). Catalysed by glycerol-3-phosphate dehydrogenase: FJK98_29895.
D-Ribulose 5-phosphate <=> D-Xylulose 5-phosphate (R01529, EC 5.1.3.1). Catalysed by ribulose-phosphate 3-epimerase: rpe (FJK98_11025).
2-Polyprenyl-6-methoxy-1,4-benzoquinone <=> 2-Polyprenyl-3-methyl-6-methoxy-1,4-benzoquinone. 2-Polyprenyl-6-methoxy-1,4-benzoquinone + S-Adenosyl-L-methionine <=> 2-Polyprenyl-3-methyl-6-methoxy-1,4-benzoquinone + S-Adenosyl-L-homocysteine (R08774). Catalysed by demethylmenaquinone methyltransferase / 2-methoxy-6-polyprenyl-1,4-benzoquinol methylase: FJK98_01835.
D-Fructose 6-phosphate <=> D-Fructose 1,6-bisphosphate. ATP + D-Fructose 6-phosphate <=> ADP + D-Fructose 1,6-bisphosphate (R00756, EC 2.7.1.11). Catalysed by ATP-dependent phosphofructokinase / diphosphate-dependent phosphofructokinase: FJK98_24060.
D-Fructose 1,6-bisphosphate <=> Glycerone phosphate + D-Glyceraldehyde 3-phosphate (R01068, EC 4.1.2.13). Catalysed by fructose-bisphosphate aldolase, class II: fbaA (FJK98_00830).
D-Glyceraldehyde 3-phosphate <=> Glycerone phosphate (R01015, EC 5.3.1.1). Catalysed by triosephosphate isomerase (TIM): FJK98_23070.
D-Glyceraldehyde 3-phosphate <=> 3-Phospho-D-glyceroyl phosphate. D-Glyceraldehyde 3-phosphate + Orthophosphate + NAD+ <=> 3-Phospho-D-glyceroyl phosphate + NADH + H+ (R01061, EC 1.2.1.12). Catalysed by glyceraldehyde 3-phosphate dehydrogenase (phosphorylating): gap (FJK98_23080).
D-Glyceraldehyde 3-phosphate + D-Fructose 6-phosphate <=> D-Erythrose 4-phosphate + D-Xylulose 5-phosphate. D-Fructose 6-phosphate + D-Glyceraldehyde 3-phosphate <=> D-Erythrose 4-phosphate + D-Xylulose 5-phosphate (R01067, EC 2.2.1.1). Catalysed by transketolase: FJK98_23030, FJK98_32265, FJK98_32270.
D-Glyceraldehyde 3-phosphate + Sedoheptulose 7-phosphate <=> D-Xylulose 5-phosphate + D-Ribose 5-phosphate. Sedoheptulose 7-phosphate + D-Glyceraldehyde 3-phosphate <=> D-Ribose 5-phosphate + D-Xylulose 5-phosphate (R01641, EC 2.2.1.1). Catalysed by transketolase: FJK98_23030, FJK98_32265, FJK98_32270.
D-Ribose 5-phosphate <=> 5-Phospho-alpha-D-ribose 1-diphosphate. ATP + D-Ribose 5-phosphate <=> AMP + 5-Phospho-alpha-D-ribose 1-diphosphate (R01049, EC 2.7.6.1). Catalysed by ribose-phosphate pyrophosphokinase: FJK98_04080, FJK98_27515.
D-Ribose 5-phosphate <=> D-Ribulose 5-phosphate (R01056, EC 5.3.1.6). Catalysed by ribose 5-phosphate isomerase B: FJK98_26125.
D-Glyceraldehyde 3-phosphate + Sedoheptulose 7-phosphate <=> D-Erythrose 4-phosphate + D-Fructose 6-phosphate. Sedoheptulose 7-phosphate + D-Glyceraldehyde 3-phosphate <=> D-Erythrose 4-phosphate + D-Fructose 6-phosphate (R08575, EC 2.2.1.2). Catalysed by transaldolase: tal (FJK98_23035).
D-Fructose 6-phosphate <=> D-Fructose 1,6-bisphosphate. D-Fructose 1,6-bisphosphate + H2O <=> D-Fructose 6-phosphate + Orthophosphate (R00762, EC 3.1.3.11). Catalysed by fructose-1,6-bisphosphatase II: glpX (FJK98_04630).
D-Fructose 6-phosphate <=> D-Fructose 1,6-bisphosphate. Diphosphate + D-Fructose 6-phosphate <=> Orthophosphate + D-Fructose 1,6-bisphosphate (R00764, EC 2.7.1.90). Catalysed by ATP-dependent phosphofructokinase / diphosphate-dependent phosphofructokinase: FJK98_24060.
D-Mannose 1-phosphate <=> NDP-D-mannose (R11429). Catalysed by NDP-mannose synthase: FJK98_07165.
NDP-2-amino-4-oxo-2,6-dideoxy-D-galactose <=> NDP-2-amino-2,6-dideoxy-D-galactose (R11433). Catalysed by NDP-hexose 4-ketoreductase: FJK98_07160, FJK98_09985.
L-2-Aminoadipate <=> 2-Oxoadipate. L-2-Aminoadipate + 2-Oxoglutarate <=> 2-Oxoadipate + L-Glutamate (R01939, EC 2.6.1.39). Catalysed by 2-aminoadipate transaminase: FJK98_32345, FJK98_32950.
2-Oxoadipate <=> Glutaryl-CoA. 2-Oxoadipate + CoA + NAD+ <=> Glutaryl-CoA + CO2 + NADH + H+ (R01933, EC 1.2.1.-). Catalysed by dihydrolipoyl dehydrogenase: lpdA.
Glutaryl-CoA <=> Crotonoyl-CoA. Glutaryl-CoA + Electron-transferring flavoprotein <=> Crotonoyl-CoA + Reduced electron-transferring flavoprotein + CO2 (R02488, EC 1.3.8.6). Catalysed by glutaryl-CoA dehydrogenase: FJK98_02870.
Deacetylcephalosporin C <=> Cephalosporin C. Cephalosporin C + H2O <=> Deacetylcephalosporin C + Acetate (R03062, EC 3.1.1.41). Catalysed by cephalosporin-C deacetylase: FJK98_15180.
Cephalosporin C <=> (7R)-7-(5-Carboxy-5-oxopentanoyl)aminocephalosporinate. Cephalosporin C + H2O + Oxygen <=> (7R)-7-(5-Carboxy-5-oxopentanoyl)aminocephalosporinate + Ammonia + Hydrogen peroxide (R07400, EC 1.4.3.3). Catalysed by D-amino-acid oxidase: FJK98_23440.
Indole <=> L-Tryptophan. L-Serine + Indole <=> L-Tryptophan + H2O (R00674, EC 4.2.1.20). Catalysed by tryptophan synthase alpha chain: FJK98_23530; tryptophan synthase beta chain: trpB.
S-Adenosyl-L-methionine <=> S-Adenosylmethioninamine. S-Adenosyl-L-methionine + H+ <=> S-Adenosylmethioninamine + CO2 (R00178, EC 4.1.1.50). Catalysed by S-adenosylmethionine decarboxylase: FJK98_12810.
Urea-1-carboxylate <=> CO2. Urea-1-carboxylate + H2O <=> 2 CO2 + 2 Ammonia (R00005, EC 3.5.1.54). Catalysed by allophanate hydrolase: atzF (FJK98_13835).
L-Arginine <=> L-Citrulline. L-Arginine + H2O <=> L-Citrulline + Ammonia (R00552, EC 3.5.3.6). Catalysed by arginine deiminase: FJK98_32555.
Propanoyl-CoA <=> (S)-Methylmalonyl-CoA. ATP + Propanoyl-CoA + HCO3- <=> ADP + Orthophosphate + (S)-Methylmalonyl-CoA (R01859, EC 6.4.1.3). Catalysed by acetyl-CoA/propionyl-CoA/long-chain acyl-CoA carboxylase, biotin carboxylase, biotin carboxyl carrier protein: FJK98_04440; propionyl-CoA/long-chain acyl-CoA carboxylase carboxyl transferase subunit: FJK98_04530.
Prephenate <=> 3-(4-Hydroxyphenyl)pyruvate. Prephenate + NAD+ <=> 3-(4-Hydroxyphenyl)pyruvate + CO2 + NADH + H+ (R01728, EC 1.3.1.12). Catalysed by prephenate dehydrogenase: FJK98_27890.
Isocitrate <=> Oxalosuccinate. Isocitrate + NADP+ <=> Oxalosuccinate + NADPH + H+ (R01899, EC 1.1.1.42). Catalysed by isocitrate dehydrogenase: FJK98_28190.
Oxalosuccinate <=> 2-Oxoglutarate. Oxalosuccinate <=> 2-Oxoglutarate + CO2 (R00268, EC 1.1.1.42). Catalysed by isocitrate dehydrogenase: FJK98_28190.
(S)-Malate <=> Fumarate. (S)-Malate <=> Fumarate + H2O (R01082, EC 4.2.1.2). Catalysed by fumarate hydratase, class I: FJK98_30235; fumarate hydratase, class II: FJK98_30225.
D-Glucose 1-phosphate <=> alpha-D-Glucose 6-phosphate (R00959, EC 5.4.2.2). Catalysed by phosphoglucomutase: FJK98_09885.
alpha-D-Glucose 6-phosphate <=> beta-D-Glucose 6-phosphate (R02739, EC 5.3.1.9). Catalysed by glucose-6-phosphate isomerase: FJK98_15855; glucose/mannose-6-phosphate isomerase: FJK98_05195.
beta-D-Glucose 6-phosphate <=> D-Glucono-1,5-lactone 6-phosphate. beta-D-Glucose 6-phosphate + NADP+ <=> D-Glucono-1,5-lactone 6-phosphate + NADPH + H+ (R02736, EC 1.1.1.363, 1.1.1.49). Catalysed by glucose-6-phosphate 1-dehydrogenase: FJK98_23045.
D-Glucono-1,5-lactone 6-phosphate <=> 6-Phospho-D-gluconate. D-Glucono-1,5-lactone 6-phosphate + H2O <=> 6-Phospho-D-gluconate (R02035, EC 3.1.1.31). Catalysed by 6-phosphogluconolactonase: pgl (FJK98_23055); 6-phosphogluconolactonase: FJK98_26665.
6-Phospho-D-gluconate <=> D-Ribulose 5-phosphate. 6-Phospho-D-gluconate + NADP+ <=> D-Ribulose 5-phosphate + CO2 + NADPH + H+ (R01528, EC 1.1.1.44). Catalysed by 6-phosphogluconate dehydrogenase: gnd (FJK98_00015), gndA (FJK98_25600).
6-Phospho-D-gluconate <=> D-Ribulose 5-phosphate. 6-Phospho-D-gluconate + NAD+ <=> D-Ribulose 5-phosphate + CO2 + NADH + H+ (R10221, EC 1.1.1.343). Catalysed by 6-phosphogluconate dehydrogenase: gnd, gndA.
beta-D-Glucose 6-phosphate <=> D-Glucono-1,5-lactone 6-phosphate. beta-D-Glucose 6-phosphate + NAD+ <=> D-Glucono-1,5-lactone 6-phosphate + NADH + H+ (R10907, EC 1.1.1.363). Catalysed by glucose-6-phosphate 1-dehydrogenase: FJK98_23045.
alpha-D-Glucose 6-phosphate <=> beta-D-Fructose 6-phosphate (R02740, EC 5.3.1.9). Catalysed by glucose-6-phosphate isomerase: FJK98_15855; glucose/mannose-6-phosphate isomerase: FJK98_05195.
alpha-D-Glucose 6-phosphate <=> D-Fructose 6-phosphate (R13199, EC 5.3.1.9). Catalysed by glucose-6-phosphate isomerase: FJK98_15855; glucose/mannose-6-phosphate isomerase: FJK98_05195.
D-Glucose 1-phosphate <=> D-Glucose 6-phosphate (R08639, EC 5.4.2.2). Catalysed by phosphoglucomutase: FJK98_09885.
D-Glucose 6-phosphate <=> D-Glucose. ATP + D-Glucose <=> ADP + D-Glucose 6-phosphate (R00299, EC 2.7.1.2). Catalysed by glucokinase: FJK98_07070, FJK98_24115, FJK98_30060.
D-Glucono-1,5-lactone <=> D-Gluconic acid. D-Glucono-1,5-lactone + H2O <=> D-Gluconic acid (R01519, EC 3.1.1.17). Catalysed by gluconolactonase: FJK98_31340.
D-Gluconic acid <=> 6-Phospho-D-gluconate. ATP + D-Gluconic acid <=> ADP + 6-Phospho-D-gluconate (R01737, EC 2.7.1.12). Catalysed by gluconokinase: FJK98_05595, FJK98_22460.
D-Glucose 6-phosphate <=> D-Fructose 6-phosphate (R00771, EC 5.3.1.9). Catalysed by glucose-6-phosphate isomerase: FJK98_15855; glucose/mannose-6-phosphate isomerase: FJK98_05195.
D-Glucose 6-phosphate <=> 1D-myo-Inositol 3-phosphate (R07324, EC 5.5.1.4). Catalysed by myo-inositol-1-phosphate synthase: FJK98_25405, FJK98_32860.
1D-myo-Inositol 3-phosphate <=> myo-Inositol. 1D-myo-Inositol 3-phosphate + H2O <=> myo-Inositol + Orthophosphate (R01187, EC 3.1.3.25). Catalysed by myo-inositol-1(or 4)-monophosphatase: FJK98_08355, FJK98_21145.
myo-Inositol <=> 2,4,6/3,5-Pentahydroxycyclohexanone. myo-Inositol + NAD+ <=> 2,4,6/3,5-Pentahydroxycyclohexanone + NADH + H+ (R01183, EC 1.1.1.18). Catalysed by myo-inositol 2-dehydrogenase / D-chiro-inositol 1-dehydrogenase: FJK98_19705.
Starch <=> Maltose + Dextrin. Starch <=> Dextrin + Maltose (R02112, EC 3.2.1.1). Catalysed by alpha-amylase: FJK98_18225; maltose alpha-D-glucosyltransferase / alpha-amylase: FJK98_27095.
Maltodextrin <=> Maltose. Maltodextrin + H2O <=> Maltose (R11262, EC 3.2.1.1). Catalysed by alpha-amylase: FJK98_18225; maltose alpha-D-glucosyltransferase / alpha-amylase: FJK98_27095.
alpha,alpha-Trehalose <=> D-Glucose. alpha,alpha-Trehalose + Orthophosphate <=> D-Glucose + beta-D-Glucose 1-phosphate (R02727, EC 2.4.1.64). Catalysed by alpha,alpha-trehalose phosphorylase: FJK98_01215, FJK98_02925.
O-Succinyl-L-homoserine <=> Succinate + L-Cystathionine. O-Succinyl-L-homoserine + L-Cysteine <=> L-Cystathionine + Succinate (R03260, EC 2.5.1.48). Catalysed by cystathionine gamma-synthase: FJK98_04925.
Succinate <=> Succinyl-CoA. ATP + Succinate + CoA <=> ADP + Orthophosphate + Succinyl-CoA (R00405, EC 6.2.1.5). Catalysed by succinyl-CoA synthetase alpha subunit: sucD (FJK98_28265); succinyl-CoA synthetase beta subunit: sucC (FJK98_28270).
Succinate <=> Fumarate. Quinone + Succinate <=> Hydroquinone + Fumarate (R02164, EC 1.3.5.1). Catalysed by succinate dehydrogenase flavoprotein subunit: FJK98_10035, FJK98_28000; succinate dehydrogenase iron-sulfur subunit: FJK98_10030, FJK98_28005; succinate dehydrogenase cytochrome b subunit: FJK98_10040.
L-Threonine <=> Glycine. L-Threonine <=> Glycine + Acetaldehyde (R00751, EC 4.1.2.48). Catalysed by threonine aldolase: FJK98_23980.
L-Threonine <=> 2-Oxobutanoate. L-Threonine <=> 2-Oxobutanoate + Ammonia (R00996, EC 4.3.1.19). Catalysed by threonine dehydratase: FJK98_04935.
gamma-Carotene <=> Chlorobactene. gamma-Carotene + 2 Acceptor <=> Chlorobactene + 2 Reduced acceptor (R07541, EC 1.3.99.39). Catalysed by carotenoid phi-ring synthase / carotenoid chi-ring synthase: FJK98_30095.
dTDP-4-oxo-2-deoxy-alpha-D-pentos-2-ene <=> dTDP-4-oxo-2-deoxy-beta-L-xylose. dTDP-4-oxo-2-deoxy-alpha-D-pentos-2-ene + NADPH + H+ <=> dTDP-4-oxo-2-deoxy-beta-L-xylose + NADP+ (R11474, EC 1.1.1.-). Catalysed by NDP-hexose C3-ketoreductase / dTDP-4-oxo-2-deoxy-alpha-D-pentos-2-ene 2,3-reductase: FJK98_02825.
Penicillin <=> 6-Aminopenicillanate. Penicillin + H2O <=> Carboxylate + 6-Aminopenicillanate (R02170, EC 3.5.1.11). Catalysed by penicillin G amidase: FJK98_18300.
Penicillin <=> Penicilloic acid. Penicillin + H2O <=> Penicilloic acid (R06363, EC 3.5.2.6). Catalysed by beta-lactamase class A: FJK98_10015, FJK98_23205.
Fe-coproporphyrin III <=> Coproporphyrin III. Fe-coproporphyrin III + 2 H+ <=> Coproporphyrin III + Fe2+ (R11329, EC 4.99.1.9). Catalysed by protoporphyrin/coproporphyrin ferrochelatase: FJK98_22705.
Aminofructose 6-phosphate <=> Iminoerythrose 4-phosphate. Aminofructose 6-phosphate + D-Ribose 5-phosphate <=> Iminoerythrose 4-phosphate + Sedoheptulose 7-phosphate (R06590, EC 2.2.1.1). Catalysed by transketolase: FJK98_23030, FJK98_32265, FJK98_32270.
AMP <=> ADP. ATP + AMP <=> 2 ADP (R00127, EC 2.7.4.3). Catalysed by adenylate kinase: FJK98_28800.
IMP <=> 1-(5'-Phosphoribosyl)-5-formamido-4-imidazolecarboxamide. IMP + H2O <=> 1-(5'-Phosphoribosyl)-5-formamido-4-imidazolecarboxamide (R01127, EC 3.5.4.10). Catalysed by phosphoribosylaminoimidazolecarboxamide formyltransferase / IMP cyclohydrolase: purH (FJK98_28235).
IMP <=> Xanthosine 5'-phosphate. IMP + NAD+ + H2O <=> Xanthosine 5'-phosphate + NADH + H+ (R01130, EC 1.1.1.205). Catalysed by IMP dehydrogenase: FJK98_28400, guaB (FJK98_28405).
Xanthosine 5'-phosphate <=> Xanthine. Xanthosine 5'-phosphate + Diphosphate <=> Xanthine + 5-Phospho-alpha-D-ribose 1-diphosphate (R02142, EC 2.4.2.8). Catalysed by hypoxanthine phosphoribosyltransferase: hpt (FJK98_30580).
Xanthosine 5'-phosphate <=> Xanthosine. Xanthosine 5'-phosphate + H2O <=> Xanthosine + Orthophosphate (R02719, EC 3.1.3.5). Catalysed by 5'-nucleotidase: FJK98_28295; 5'-nucleotidase: FJK98_22700.
Xanthosine <=> Xanthine. Xanthosine + Orthophosphate <=> Xanthine + alpha-D-Ribose 1-phosphate (R02297, EC 2.4.2.1). Catalysed by purine-nucleoside phosphorylase: deoD (FJK98_31115).
L-Asparagine <=> L-Aspartate. L-Asparagine + H2O <=> L-Aspartate + Ammonia (R00485, EC 3.5.1.1). Catalysed by L-asparaginase: FJK98_19875.
Sulfate <=> Adenylyl sulfate. ATP + Sulfate <=> Diphosphate + Adenylyl sulfate (R00529, EC 2.7.7.4). Catalysed by sulfate adenylyltransferase subunit 1: cysN (FJK98_04105), FJK98_14045, FJK98_14585; sulfate adenylyltransferase subunit 2: cysD (FJK98_04100), cysD (FJK98_14040), cysD (FJK98_14590); sulfate adenylyltransferase: cysC (FJK98_28175).
L-Asparagine <=> L-Aspartate. ATP + L-Aspartate + L-Glutamine + H2O <=> AMP + Diphosphate + L-Asparagine + L-Glutamate (R00578, EC 6.3.5.4). Catalysed by asparagine synthase (glutamine-hydrolysing): FJK98_04910, asnB (FJK98_22780).
Ethanol <=> Acetaldehyde. Ethanol + NADP+ <=> Acetaldehyde + NADPH + H+ (R00746, EC 1.1.1.2). Catalysed by alcohol dehydrogenase (NADP+): FJK98_11685.
Ethanol <=> Acetaldehyde. Ethanol + NAD+ <=> Acetaldehyde + NADH + H+ (R00754, EC 1.1.1.1). Catalysed by acetaldehyde dehydrogenase / alcohol dehydrogenase: adhE (FJK98_30100); alcohol dehydrogenase, propanol-preferring: FJK98_17455.
5-Phosphoribosylamine <=> 5-Phospho-alpha-D-ribose 1-diphosphate. 5-Phosphoribosylamine + Diphosphate + L-Glutamate <=> L-Glutamine + 5-Phospho-alpha-D-ribose 1-diphosphate + H2O (R01072, EC 2.4.2.14). Catalysed by amidophosphoribosyltransferase: FJK98_00990.
L-Leucine <=> 4-Methyl-2-oxopentanoate. L-Leucine + 2-Oxoglutarate <=> 4-Methyl-2-oxopentanoate + L-Glutamate (R01090, EC 2.6.1.42). Catalysed by branched-chain amino acid aminotransferase: FJK98_06915, FJK98_15150.
Butanoyl-CoA <=> Crotonoyl-CoA. Butanoyl-CoA + NAD+ <=> Crotonoyl-CoA + NADH + H+ (R01171, EC 1.3.1.44). Catalysed by enoyl-[acyl-carrier protein] reductase / trans-2-enoyl-CoA reductase (NAD+): fabV (FJK98_03885).
Butanoyl-CoA <=> Crotonoyl-CoA. Butanoyl-CoA + FAD <=> FADH2 + Crotonoyl-CoA (R01175, EC 1.3.8.7). Catalysed by acyl-CoA dehydrogenase: FJK98_08700, FJK98_30695.
alpha-D-Glucose <=> beta-D-Glucose (R01602, EC 5.1.3.3). Catalysed by aldose 1-epimerase: FJK98_02855.
beta-D-Glucose <=> beta-D-Glucose 6-phosphate. ATP + beta-D-Glucose <=> ADP + beta-D-Glucose 6-phosphate (R01600, EC 2.7.1.2). Catalysed by glucokinase: FJK98_07070, FJK98_24115, FJK98_30060.
beta-D-Glucose <=> beta-D-Glucose 6-phosphate. Polyphosphate + beta-D-Glucose <=> Polyphosphate + beta-D-Glucose 6-phosphate (R02187, EC 2.7.1.63). Catalysed by polyphosphate glucokinase: FJK98_29360.
alpha-D-Glucose <=> alpha-D-Glucose 6-phosphate. ATP + alpha-D-Glucose <=> ADP + alpha-D-Glucose 6-phosphate (R01786, EC 2.7.1.2). Catalysed by glucokinase: FJK98_07070, FJK98_24115, FJK98_30060.
alpha-D-Glucose <=> alpha-D-Glucose 6-phosphate. Polyphosphate + alpha-D-Glucose <=> Polyphosphate + alpha-D-Glucose 6-phosphate (R02189, EC 2.7.1.63). Catalysed by polyphosphate glucokinase: FJK98_29360.
N-Acetylornithine <=> N-Acetyl-L-glutamate 5-semialdehyde. N-Acetylornithine + 2-Oxoglutarate <=> N-Acetyl-L-glutamate 5-semialdehyde + L-Glutamate (R02283, EC 2.6.1.11). Catalysed by acetylornithine/N-succinyldiaminopimelate aminotransferase: FJK98_11160.
Prunasin <=> Mandelonitrile. Prunasin + H2O <=> Mandelonitrile + D-Glucose (R02558, EC 3.2.1.21). Catalysed by beta-glucosidase: FJK98_17830; beta-glucosidase: FJK98_08690, FJK98_12545, FJK98_13200, FJK98_22445, FJK98_24880, FJK98_29610.
(R,R)-Butane-2,3-diol <=> (R)-Acetoin. (R,R)-Butane-2,3-diol + NAD+ <=> (R)-Acetoin + NADH + H+ (R02946, EC 1.1.1.4). Catalysed by (R,R)-butanediol dehydrogenase / meso-butanediol dehydrogenase / diacetyl reductase: FJK98_12885, FJK98_13400, FJK98_14905.
Prunasin <=> Amygdalin. Prunasin + D-Glucose <=> Amygdalin + H2O (R02985, EC 3.2.1.21). Catalysed by beta-glucosidase: FJK98_17830; beta-glucosidase: FJK98_08690, FJK98_12545, FJK98_13200, FJK98_22445, FJK98_24880, FJK98_29610.
(S)-3-Hydroxybutanoyl-CoA <=> Crotonoyl-CoA. (S)-3-Hydroxybutanoyl-CoA <=> Crotonoyl-CoA + H2O (R03026, EC 4.2.1.150, 4.2.1.17). Catalysed by enoyl-CoA hydratase: FJK98_06650; short-chain-enoyl-CoA hydratase: FJK98_01050.
(S)-2-Methylbutanoyl-CoA <=> 2-Methylbut-2-enoyl-CoA. (S)-2-Methylbutanoyl-CoA + Acceptor <=> 2-Methylbut-2-enoyl-CoA + Reduced acceptor (R03172, EC 1.3.8.5, 1.3.8.7). Catalysed by acyl-CoA dehydrogenase: FJK98_08700, FJK98_30695; short-chain 2-methylacyl-CoA dehydrogenase: FJK98_00285.
Links (S)-2-Methylbutanoyl-CoA and CoA. (S)-2-Methylbutanoyl-CoA + Enzyme N6-(dihydrolipoyl)lysine <=> CoA + [Dihydrolipoyllysine-residue (2-methylpropanoyl)transferase] S-(2-methylbutanoyl)dihydrolipoyllysine (R03174, EC 2.3.1.168). Catalysed by 2-oxoisovalerate dehydrogenase E2 component (dihydrolipoyl transacylase): FJK98_00615, FJK98_16590.
5-Phosphoribosylamine <=> 5'-Phosphoribosylglycinamide. ATP + 5-Phosphoribosylamine + Glycine <=> ADP + Orthophosphate + 5'-Phosphoribosylglycinamide (R04144, EC 6.3.4.13). Catalysed by phosphoribosylamine---glycine ligase: purD (FJK98_00865).
5'-Phosphoribosylglycinamide <=> 5'-Phosphoribosyl-N-formylglycinamide. 10-Formyltetrahydrofolate + 5'-Phosphoribosylglycinamide <=> Tetrahydrofolate + 5'-Phosphoribosyl-N-formylglycinamide (R04325, EC 2.1.2.2). Catalysed by phosphoribosylglycinamide formyltransferase 1: FJK98_28240.
5'-Phosphoribosyl-N-formylglycinamide <=> 2-(Formamido)-N1-(5'-phosphoribosyl)acetamidine. ATP + 5'-Phosphoribosyl-N-formylglycinamide + L-Glutamine + H2O <=> ADP + Orthophosphate + 2-(Formamido)-N1-(5'-phosphoribosyl)acetamidine + L-Glutamate (R04463, EC 6.3.5.3). Catalysed by phosphoribosylformylglycinamidine synthase subunit PurS: purS (FJK98_00960); phosphoribosylformylglycinamidine synthase subunit PurQ / glutaminase: purQ; phosphoribosylformylglycinamidine synthase subunit PurL: purL (FJK98_00970).
2-(Formamido)-N1-(5'-phosphoribosyl)acetamidine <=> Aminoimidazole ribotide. ATP + 2-(Formamido)-N1-(5'-phosphoribosyl)acetamidine <=> ADP + Orthophosphate + Aminoimidazole ribotide (R04208, EC 6.3.3.1). Catalysed by phosphoribosylformylglycinamidine cyclo-ligase: FJK98_00995.
Aminoimidazole ribotide <=> 5-Carboxyamino-1-(5-phospho-D-ribosyl)imidazole. ATP + Aminoimidazole ribotide + HCO3- <=> ADP + Orthophosphate + 5-Carboxyamino-1-(5-phospho-D-ribosyl)imidazole (R07404, EC 6.3.4.18). Catalysed by 5-(carboxyamino)imidazole ribonucleotide synthase: FJK98_04975.
5-Carboxyamino-1-(5-phospho-D-ribosyl)imidazole <=> 1-(5-Phospho-D-ribosyl)-5-amino-4-imidazolecarboxylate (R07405, EC 5.4.99.18). Catalysed by 5-(carboxyamino)imidazole ribonucleotide mutase: purE (FJK98_04980).
1-(5-Phospho-D-ribosyl)-5-amino-4-imidazolecarboxylate <=> 1-(5'-Phosphoribosyl)-5-amino-4-(N-succinocarboxamide)-imidazole. ATP + 1-(5-Phospho-D-ribosyl)-5-amino-4-imidazolecarboxylate + L-Aspartate <=> ADP + Orthophosphate + 1-(5'-Phosphoribosyl)-5-amino-4-(N-succinocarboxamide)-imidazole (R04591, EC 6.3.2.6). Catalysed by phosphoribosylaminoimidazole-succinocarboxamide synthase: FJK98_27665.
1-(5'-Phosphoribosyl)-5-amino-4-(N-succinocarboxamide)-imidazole <=> 1-(5'-Phosphoribosyl)-5-amino-4-imidazolecarboxamide. 1-(5'-Phosphoribosyl)-5-amino-4-(N-succinocarboxamide)-imidazole <=> Fumarate + 1-(5'-Phosphoribosyl)-5-amino-4-imidazolecarboxamide (R04559, EC 4.3.2.2). Catalysed by adenylosuccinate lyase: FJK98_00945.
1-(5'-Phosphoribosyl)-5-amino-4-imidazolecarboxamide <=> 1-(5'-Phosphoribosyl)-5-formamido-4-imidazolecarboxamide. 10-Formyltetrahydrofolate + 1-(5'-Phosphoribosyl)-5-amino-4-imidazolecarboxamide <=> Tetrahydrofolate + 1-(5'-Phosphoribosyl)-5-formamido-4-imidazolecarboxamide (R04560, EC 2.1.2.3). Catalysed by phosphoribosylaminoimidazolecarboxamide formyltransferase / IMP cyclohydrolase: purH.
(2S,3S)-3-Hydroxy-2-methylbutanoyl-CoA <=> 2-Methylbut-2-enoyl-CoA. (2S,3S)-3-Hydroxy-2-methylbutanoyl-CoA <=> 2-Methylbut-2-enoyl-CoA + H2O (R04204, EC 4.2.1.17). Catalysed by enoyl-CoA hydratase: FJK98_06650.
2-Octaprenyl-6-methoxy-1,4-benzoquinone <=> 2-Octaprenyl-3-methyl-6-methoxy-1,4-benzoquinone. 2-Octaprenyl-6-methoxy-1,4-benzoquinone + S-Adenosyl-L-methionine <=> 2-Octaprenyl-3-methyl-6-methoxy-1,4-benzoquinone + S-Adenosyl-L-homocysteine (R04990). Catalysed by demethylmenaquinone methyltransferase / 2-methoxy-6-polyprenyl-1,4-benzoquinol methylase: FJK98_01835.
2-Octaprenyl-3-methyl-5-hydroxy-6-methoxy-1,4-benzoquinone <=> Ubiquinone-8. 2-Octaprenyl-3-methyl-5-hydroxy-6-methoxy-1,4-benzoquinone + S-Adenosyl-L-methionine <=> Ubiquinone-8 + S-Adenosyl-L-homocysteine (R05614, EC 2.1.1.64). Catalysed by 2-polyprenyl-6-hydroxyphenyl methylase / 3-demethylubiquinone-9 3-methyltransferase: FJK98_30345.
3,5-Dihydroxy-phenylglycine <=> 3,5-Dihydroxyphenylglyoxylate. 3,5-Dihydroxy-phenylglycine + 2-Oxoglutarate <=> 3,5-Dihydroxyphenylglyoxylate + L-Glutamate (R06634, EC 2.6.1.103). Catalysed by (S)-3,5-dihydroxyphenylglycine transaminase: FJK98_16510.
Diplopterol <=> Squalene. Squalene + H2O <=> Diplopterol (R07323, EC 4.2.1.129). Catalysed by squalene-hopene/tetraprenyl-beta-curcumene cyclase: FJK98_09315.
dTDP-6-deoxy-beta-L-talose <=> dTDP-L-rhamnose (R10279, EC 5.1.3.25). Catalysed by dTDP-L-rhamnose 4-epimerase: FJK98_13325.
meso-2,3-Butanediol <=> (S)-Acetoin. meso-2,3-Butanediol + NAD+ <=> (S)-Acetoin + NADH + H+ (R10504, EC 1.1.1.-). Catalysed by (R,R)-butanediol dehydrogenase / meso-butanediol dehydrogenase / diacetyl reductase: FJK98_12885, FJK98_13400, FJK98_14905.
Very-long-chain acyl-CoA <=> Very-long-chain alpha-carboxyacyl-CoA. ATP + Very-long-chain acyl-CoA + HCO3- <=> ADP + Orthophosphate + Very-long-chain alpha-carboxyacyl-CoA (R13256, EC 6.4.1.-). Catalysed by acetyl-CoA/propionyl-CoA/long-chain acyl-CoA carboxylase, biotin carboxylase, biotin carboxyl carrier protein: FJK98_04440; propionyl-CoA/long-chain acyl-CoA carboxylase carboxyl transferase subunit: FJK98_04530.
Bilirubin <=> Biliverdin. Bilirubin + Oxidised coenzyme F420-(gamma-Glu)n <=> Biliverdin + Reduced coenzyme F420-(gamma-Glu)n (R12481, EC 1.3.98.-). Catalysed by F420H(2)-dependent biliverdin reductase: FJK98_02970.
Links Very-long-chain acyl-[acyl-carrier protein] and Very-long-chain trans-2-enoyl-[acyl-carrier protein]. Very-long-chain acyl-[acyl-carrier protein] + NAD+ <=> Very-long-chain trans-2-enoyl-[acyl-carrier protein] + NADH + H+ (R13265, EC 1.3.1.118). Catalysed by meromycolic acid enoyl-[acyl-carrier protein] reductase: fabI.
UDP-glucose <=> D-Glucose 1-phosphate. UTP + D-Glucose 1-phosphate <=> Diphosphate + UDP-glucose (R00289, EC 2.7.7.9). Catalysed by UTP--glucose-1-phosphate uridylyltransferase: FJK98_03765.
UDP-glucose <=> Amylose. UDP-glucose + Amylose <=> UDP + Amylose (R00292, EC 2.4.1.11). Catalysed by glycogen synthase: FJK98_19840, FJK98_22545.
D-Fructose <=> D-Fructose 6-phosphate. ATP + D-Fructose <=> ADP + D-Fructose 6-phosphate (R00760, EC 2.7.1.4). Catalysed by fructokinase: FJK98_22770.
Sucrose <=> D-Fructose. Sucrose + H2O <=> D-Fructose + D-Glucose (R00801, EC 3.2.1.20, 3.2.1.26). Catalysed by alpha-glucosidase: FJK98_04155, FJK98_04180, FJK98_13375, FJK98_26610; beta-fructofuranosidase: FJK98_14815.
UDP-glucose <=> alpha,alpha'-Trehalose 6-phosphate. UDP-glucose + alpha-D-Glucose 6-phosphate <=> UDP + alpha,alpha'-Trehalose 6-phosphate (R02737, EC 2.4.1.15). Catalysed by trehalose 6-phosphate synthase: FJK98_24095, FJK98_26220.
alpha,alpha'-Trehalose 6-phosphate <=> alpha,alpha-Trehalose. alpha,alpha'-Trehalose 6-phosphate + H2O <=> alpha,alpha-Trehalose + Orthophosphate (R02778, EC 3.1.3.12). Catalysed by trehalose 6-phosphate phosphatase: otsB (FJK98_04570).
(S)-3-Methyl-2-oxopentanoic acid + Enzyme N6-(lipoyl)lysine <=> [Dihydrolipoyllysine-residue (2-methylpropanoyl)transferase] S-(2-methylbutanoyl)dihydrolipoyllysine + CO2 (R04225, EC 1.2.4.4). Catalysed by 2-oxoisovalerate dehydrogenase E1 component subunit alpha: pdhA (FJK98_00625), pdhA (FJK98_16580); 2-oxoisovalerate dehydrogenase E1 component subunit beta: FJK98_00620, FJK98_16585.
Prephytoene diphosphate <=> all-trans-Phytoene + Diphosphate (R07270, EC 2.5.1.32). Catalysed by 15-cis-phytoene synthase: FJK98_01120.
Enzyme N6-(dihydrolipoyl)lysine + NAD+ <=> Enzyme N6-(lipoyl)lysine + NADH + H+ (R07618, EC 1.8.1.4). Catalysed by dihydrolipoyl dehydrogenase: lpdA.
Long-chain acyl-[acyl-carrier protein] + NAD+ <=> Long-chain trans-2-enoyl-[acyl-carrier protein] + NADH + H+ (R13261, EC 1.3.1.118). Catalysed by meromycolic acid enoyl-[acyl-carrier protein] reductase: fabI.

Other genes on the map:
FJK98_17595: nitric oxide synthase oxygenase [K00491; EC 1.14.14.47]
FJK98_11260: pyruvate, phosphate dikinase [K01006; EC 2.7.9.1]
ppdK (FJK98_25475): pyruvate, phosphate dikinase [K01006; EC 2.7.9.1]
FJK98_15630: DUF1702 family protein [K21160]
FJK98_15645: DUF1702 family protein [K21161]
FJK98_15690: CRTAC1 family protein [K21162]
FJK98_15695: enediyne biosynthesis protein [K21163]
FJK98_15665: cytochrome P450 [K21164]
FJK98_15620: GMC family oxidoreductase [K21166]

Modules complete in this genome:
Valine/isoleucine biosynthesis, pyruvate => valine / 2-oxobutanoate => isoleucine (M00019)
Cysteine biosynthesis, serine => cysteine (M00021)
Riboflavin biosynthesis, plants and bacteria, GTP => riboflavin/FMN/FAD (M00125)
C10-C20 isoprenoid biosynthesis, bacteria (M00364)
C10-C20 isoprenoid biosynthesis, archaea (M00365)
Glyoxylate cycle (M00012)
Pantothenate biosynthesis, valine/L-aspartate => pantothenate (M00119)
Threonine biosynthesis, aspartate => homoserine => threonine (M00018)
Heme biosynthesis, plants and bacteria, glutamate => heme (M00121)
C5 isoprenoid biosynthesis, non-mevalonate pathway (M00096)
Lycopene biosynthesis, geranylgeranyl-PP => lycopene (M00097)
Leucine biosynthesis, 2-oxoisovalerate => 2-oxoisocaproate (M00432)
Siroheme biosynthesis, glutamyl-tRNA => siroheme (M00846)
dTDP-L-Rha biosynthesis, Glc-1P => dTDP-L-Rha (M00793)
Ornithine-ammonia cycle (M00978)
